Pathway: Pentose phosphate pathway - Acinetobacter sp. TGL-Y2
KEGG pathway acv00030
Organism: Acinetobacter sp. TGL-Y2 (Prokaryotes > Bacteria > other Gammaproteobacteria > Acinetobacter)
Projected from a reference pathway through KEGG orthologs, so not all of it need apply to this organism.
Class: Metabolism > Carbohydrate metabolism

Pentose phosphate pathway, non-oxidative phase, fructose-6P => ribose-5P (module M00007, complete in this genome):
Step 1: D-Fructose 6-phosphate + D-Glyceraldehyde 3-phosphate <=> D-Erythrose 4-phosphate + D-Xylulose 5-phosphate (R01067, EC 2.2.1.1). Catalysed by transketolase: AMD27_09345.
Step 2: D-Erythrose 4-phosphate + D-Fructose 6-phosphate <=> Sedoheptulose 7-phosphate + D-Glyceraldehyde 3-phosphate. Sedoheptulose 7-phosphate + D-Glyceraldehyde 3-phosphate <=> D-Erythrose 4-phosphate + D-Fructose 6-phosphate (R08575, EC 2.2.1.2). Catalysed by transaldolase: AMD27_07120.
Step 3: Sedoheptulose 7-phosphate + D-Glyceraldehyde 3-phosphate <=> D-Ribose 5-phosphate + D-Xylulose 5-phosphate (R01641, EC 2.2.1.1). Catalysed by transketolase: AMD27_09345.
Step 4: D-Xylulose 5-phosphate <=> D-Ribulose 5-phosphate. D-Ribulose 5-phosphate <=> D-Xylulose 5-phosphate (R01529, EC 5.1.3.1). Catalysed by ribulose-phosphate 3-epimerase: AMD27_03440.
Step 5: D-Ribulose 5-phosphate <=> D-Ribose 5-phosphate. D-Ribose 5-phosphate <=> D-Ribulose 5-phosphate (R01056, EC 5.3.1.6). Catalysed by ribose 5-phosphate isomerase A: AMD27_08995.

Pentose phosphate pathway (Pentose phosphate cycle) (module M00004, partly present):
Step 1: beta-D-Glucose 6-phosphate => D-Glucono-1,5-lactone 6-phosphate. Reaction R02736 or R10907. No gene is listed for this step.
Step 2: D-Glucono-1,5-lactone 6-phosphate => 6-Phospho-D-gluconate. Reaction R02035. No gene is listed for this step.
Step 3: 6-Phospho-D-gluconate => D-Ribulose 5-phosphate. Reaction R01528 or R10221. No gene is listed for this step.
Step 4: D-Ribulose 5-phosphate <=> D-Xylulose 5-phosphate. Reaction R01529 (AMD27_03440), as in step 4 of module M00007.
Step 5: From the product of step 3: D-Ribulose 5-phosphate <=> D-Ribose 5-phosphate. Reaction R01056 (AMD27_08995), as in step 5 of module M00007.
Step 6: D-Ribose 5-phosphate + D-Xylulose 5-phosphate <=> Sedoheptulose 7-phosphate + D-Glyceraldehyde 3-phosphate. Reaction R01641 (AMD27_09345), as in step 3 of module M00007.
Step 7: Sedoheptulose 7-phosphate + D-Glyceraldehyde 3-phosphate <=> D-Erythrose 4-phosphate + D-Fructose 6-phosphate. Reaction R08575 (AMD27_07120), as in step 2 of module M00007.
Step 8: D-Erythrose 4-phosphate + D-Xylulose 5-phosphate <=> D-Fructose 6-phosphate + D-Glyceraldehyde 3-phosphate. Reaction R01067 (AMD27_09345), as in step 1 of module M00007.
Step 9: D-Fructose 6-phosphate <=> alpha-D-Glucose 6-phosphate. alpha-D-Glucose 6-phosphate <=> D-Fructose 6-phosphate (R13199, EC 5.3.1.9). Catalysed by glucose-6-phosphate isomerase: AMD27_00445.
Step 10: alpha-D-Glucose 6-phosphate <=> beta-D-Glucose 6-phosphate (R02739, EC 5.3.1.9). Catalysed by glucose-6-phosphate isomerase: AMD27_00445.

Further reactions:
* D-Fructose 1,6-bisphosphate <=> D-Glyceraldehyde 3-phosphate. D-Fructose 1,6-bisphosphate <=> Glycerone phosphate + D-Glyceraldehyde 3-phosphate (R01068, EC 4.1.2.13). Catalysed by fructose-bisphosphate aldolase, class II: AMD27_07245.
* D-Ribose 5-phosphate <=> 5-Phospho-alpha-D-ribose 1-diphosphate. ATP + D-Ribose 5-phosphate <=> AMP + 5-Phospho-alpha-D-ribose 1-diphosphate (R01049, EC 2.7.6.1). Catalysed by ribose-phosphate pyrophosphokinase: AMD27_04475.
* D-Fructose 1,6-bisphosphate => D-Fructose 6-phosphate. D-Fructose 1,6-bisphosphate + H2O <=> D-Fructose 6-phosphate + Orthophosphate (R00762, EC 3.1.3.11). Catalysed by fructose-1,6-bisphosphatase I: AMD27_10635.
* alpha-D-Glucose 6-phosphate <=> beta-D-Fructose 6-phosphate (R02740, EC 5.3.1.9). Catalysed by glucose-6-phosphate isomerase: AMD27_00445.
* D-Gluconic acid <=> 2-Keto-D-gluconic acid. D-Gluconic acid + NADP+ <=> 2-Keto-D-gluconic acid + NADPH + H+ (R01739, EC 1.1.1.215). Catalysed by glyoxylate/hydroxypyruvate/2-ketogluconate reductase: AMD27_10045.
* D-Glucono-1,5-lactone => D-Gluconic acid. D-Glucono-1,5-lactone + H2O <=> D-Gluconic acid (R01519, EC 3.1.1.17). Catalysed by gluconolactonase: AMD27_07920.
* alpha-D-Ribose 1-phosphate <=> D-Ribose 5-phosphate (R01057, EC 5.4.2.2). Catalysed by phosphomannomutase / phosphoglucomutase: AMD27_03620.
* D-Glucose => D-Glucono-1,5-lactone. D-Glucose + Ubiquinone <=> D-Glucono-1,5-lactone + Ubiquinol (R06620, EC 1.1.5.2). Catalysed by quinoprotein glucose dehydrogenase: AMD27_04015.

Modules complete in this genome:
* PRPP biosynthesis, ribose-5P => PRPP (M00005)
* Pentose phosphate pathway, non-oxidative phase, fructose-6P => ribose-5P (M00007)
